Phospholipid Biosynthesis CL(14:0/19:0cycw7/17:0cycw7/14:0) (SMP0632716)

Organism: Citrobacter amalonaticus Y19
Category: Metabolite Pathway / Metabolic
Propagated by homology from SMP0001068

Summary
Phospholipids are membrane components in E. coli. The major phospholipids of E. coli are phosphatidylethanolamine, phosphatidylglycerol, and cardiolipin. All phospholipids contain sn-glycerol-3-phosphate esterified with fatty acids at the sn-1 and sn-2 positions. The reaction starts from a glycerone phosphate (dihydroxyacetone phosphate) produced in glycolysis. The glycerone phosphate is transformed into an sn-glycerol 3-phosphate (glycerol 3 phosphate) by NADPH-driven glycerol-3-phosphate dehydrogenase. sn-Glycerol 3-phosphate is transformed to a 1-acyl-sn-glycerol 3-phosphate (lysophosphatidic acid). This can be achieved by an sn-glycerol-3-phosphate acyltransferase that interacts either with a long-chain acyl-CoA or with an acyl-[acp]. The 1-acyl-sn-glycerol 3-phosphate is transformed into a 1,2-diacyl-sn-glycerol 3-phosphate (phosphatidic acid) through a 1-acylglycerol-3-phosphate O-acyltransferase. This compound is then converted into a CPD-diacylglycerol through a CTP phosphatidate cytididyltransferase. CPD-diacylglycerol can be transformed either into an L-1-phosphatidylserine or an L-1-phosphatidylglycerol-phosphate through a phosphatidylserine synthase or a phosphatidylglycerophosphate synthase, respectively. The L-1-phosphatidylserine transforms into L-1-phosphatidylethanolamine through a phosphatidylserine decarboxylase. On the other hand, L-1-phosphatidylglycerol-phosphate gets transformed into an L-1-phosphatidyl-glycerol through a phosphatidylglycerophosphatase. These 2 products combine to produce a cardiolipin and an ethanolamine. The L-1 phosphatidyl-glycerol can also interact with cardiolipin synthase resulting in a glycerol and a cardiolipin.

Reactions among these elements
1. PG(17:0cycw7/14:0) + PE(14:0/19:0cycw7) => Ethanolamine + CL(14:0/19:0cycw7/17:0cycw7/14:0); enzyme: cardiolipin synthase c

Proteins
Glutathione import ATP-binding protein gsiA; 1-acyl-sn-glycerol-3-phosphate acyltransferase; Amino acid ABC transporter permease; Cardiolipin synthase C; Transporter; CDP-diacylglycerol--glycerol-3-phosphate 3-phosphatidyltransferase; Phosphatidylglycerophosphatase A; Cardiolipin synthase B; Cardiolipin synthase A; Pyruvate dehydrogenase

Genes in the diagram
F384_18880, F384_03855, F384_25145, F384_17965, clsC, F384_13470, pgsA, F384_08005, F384_01815, clsB, clsA

Metabolites
11,12-Methyleneoctadecanoyl-CoA; acyl-[acp] ; a holo-[acyl-carrier protein]; Carbon dioxide; CDP-DG(14:0/19:0cycw7); CDP-DG(17:0cycw7/14:0); CL(14:0/19:0cycw7/17:0cycw7/14:0); Coenzyme A; Cytidine monophosphate; Cytidine triphosphate; Dihydroxyacetone phosphate; diphosphate; Ethanolamine; Glycerol; Glycerol 3-phosphate; Hydrogen Ion; L-Serine; LysoPA(14:0/0:0); NADP; NADPH; PA(14:0/19:0cycw7); PE(14:0/19:0cycw7); PG(14:0/19:0cycw7); PG(17:0cycw7/14:0); PGP(17:0cycw7/14:0); Phosphate; PS(14:0/19:0cycw7); Pyrophosphate; Tetradecanoyl-CoA ; Thiosulfate; Water